Oxidative phosphorylation - Xenorhabdus nematophila AN6/1
KEGG pathway xnm00190
Organism: Xenorhabdus nematophila AN6/1 (Prokaryotes > Bacteria > Enterobacteria > Xenorhabdus)
Genes are placed on KEGG's reference pathway by orthology. The organism may not use every step.
Class: Metabolism > Energy metabolism

Reactions:
* Succinate + Quinone => Fumarate + Hydroquinone. Quinone + Succinate <=> Hydroquinone + Fumarate (R02164, EC 1.3.5.1). Catalysed by succinate dehydrogenase flavoprotein subunit: sdhA (XNC2_1368); succinate dehydrogenase iron-sulfur subunit: sdhB (XNC2_1369); succinate dehydrogenase cytochrome b subunit: sdhC (XNC2_1366); succinate dehydrogenase membrane anchor subunit: sdhD (XNC2_1367); succinate dehydrogenase flavoprotein subunit: frdA (XNC2_0624); succinate dehydrogenase iron-sulfur subunit: frdB (XNC2_0623); succinate dehydrogenase subunit C: frdC (XNC2_0622); succinate dehydrogenase subunit D: frdD (XNC2_0621).
* Ubiquinone + NADH + H+ => Ubiquinol + NAD+. Ubiquinone + NADH + H+ + 4 H+ <=> Ubiquinol + NAD+ + 4 H+ (R11945, EC 7.1.1.2). Catalysed by NADH-quinone oxidoreductase subunit A: nuoA (XNC2_2705); NADH-quinone oxidoreductase subunit B: nuoB (XNC2_2706); NADH-quinone oxidoreductase subunit E: nuoE (XNC2_2708); NADH-quinone oxidoreductase subunit F: nuoF (XNC2_2709); NADH-quinone oxidoreductase subunit G: nuoG (XNC2_2710); NADH-quinone oxidoreductase subunit H: nuoH (XNC2_2711); NADH-quinone oxidoreductase subunit I: nuoI (XNC2_2712); NADH-quinone oxidoreductase subunit J: nuoJ (XNC2_2713); NADH-quinone oxidoreductase subunit K: nuoK (XNC2_2714); NADH-quinone oxidoreductase subunit L: nuoL (XNC2_2715); NADH-quinone oxidoreductase subunit M: nuoM (XNC2_2716); NADH-quinone oxidoreductase subunit N: nuoN (XNC2_2717); NADH-quinone oxidoreductase subunit C/D: nuoC (XNC2_2707).

Other genes on the map:
* ndh (XNC2_2621): respiratory NADH dehydrogenase 2; cupric reductase [K03885; EC 1.6.5.9]
* cyoE (XNC2_0976): protoheme IX farnesyltransferase (heme O biosynthesis) [K02257; EC 2.5.1.141]
* cyoD (XNC2_0975): cytochrome o ubiquinol oxidase, subunit IV [K02300]
* cyoC (XNC2_0974): cytochrome o ubiquinol oxidase, subunit III [K02299]
* cyoB (XNC2_0973): cytochrome o ubiquinol oxidase, subunit I [K02298; EC 7.1.1.3]
* cyoA (XNC2_0972): cytochrome o ubiquinol oxidase, subunit II [K02297; EC 7.1.1.3]
* cydA (XNC2_1375): cytochrome d terminal oxidase, polypeptide subunit I [K00425; EC 7.1.1.7]
* cioA (XNC2_2012): ubiquinol oxidase subunit I, cyanide insensitive [K00425; EC 7.1.1.7]
* cydB (XNC2_1376): cytochrome d terminal oxidase, polypeptide subunit II [K00426; EC 7.1.1.7]
* cioB (XNC2_2011): ubiquinol oxidase subunit II, cyanide insensitive [K00426; EC 7.1.1.7]
* XNC2_1377: Protein ybgT [K00424; EC 7.1.1.7]
* atpA (XNC2_0026): membrane-bound ATP synthase, F1 sector, alpha-subunit [K02111; EC 7.1.2.2, 7.2.2.1]
* atpD (XNC2_0024): membrane-bound ATP synthase, F1 sector, beta-subunit [K02112; EC 7.1.2.2, 7.2.2.1]
* atpG (XNC2_0025): membrane-bound ATP synthase, F1 sector, gamma-subunit [K02115]
* atpH (XNC2_0027): membrane-bound ATP synthase, F1 sector, delta-subunit [K02113]
* atpC (XNC2_0023): membrane-bound ATP synthase, F1 sector, epsilon-subunit [K02114]
* atpB (XNC2_0030): membrane-bound ATP synthase, F0 sector, subunit a, important for FO assembly [K02108]
* atpF (XNC2_0028): membrane-bound ATP synthase, F0 sector, subunit b [K02109]
* atpE (XNC2_0029): membrane-bound ATP synthase, F0 sector, subunit c [K02110]
* ppa (XNC2_0470): inorganic pyrophosphatase [K01507; EC 3.6.1.1]
* ppk (XNC2_2573): polyphosphate kinase, component of RNA degradosome [K00937; EC 2.7.4.1]

Modules complete in this genome:
* Fumarate reductase, prokaryotes (M00150)
* Cytochrome bd ubiquinol oxidase (M00153)
* NADH:quinone oxidoreductase, prokaryotes (M00144)
* Succinate dehydrogenase, prokaryotes (M00149)
* Cytochrome o ubiquinol oxidase (M00417)
* F-type ATPase, prokaryotes and chloroplasts (M00157)
